Cardiolipin Biosynthesis CL(11:0/17:0/17:0/i-17:0) (SMP0184901)

Organism: Homo sapiens
Category: Metabolite Pathway / Metabolic

Description
Cardiolipin (CL) is an important component of the inner mitochondrial membrane where it constitutes about 20% of the total lipid composition. It is essential for the optimal function of numerous enzymes that are involved in mitochondrial energy metabolism (Wikipedia). Cardiolipin biosynthesis occurs mainly in the mitochondria, but there also exists an alternative synthesis route for CDP-diacylglycerol that takes place in the endoplasmic reticulum. This second route may supplement this pathway. All membrane-localized enzymes are coloured dark green in the image. First, dihydroxyacetone phosphate (or glycerone phosphate) from glycolysis is used by the cytosolic enzyme glycerol-3-phosphate dehydrogenase [NAD(+)] to synthesize sn-glycerol 3-phosphate. Second, the mitochondrial outer membrane enzyme glycerol-3-phosphate acyltransferase esterifies an acyl-group to the sn-1 position of sn-glycerol 3-phosphate to form 1-acyl-sn-glycerol 3-phosphate (lysophosphatidic acid or LPA). Third, the enzyme 1-acyl-sn-glycerol-3-phosphate acyltransferase converts LPA into phosphatidic acid (PA or 1,2-diacyl-sn-glycerol 3-phosphate) by esterifying an acyl-group to the sn-2 position of the glycerol backbone. PA is then transferred to the inner mitochondrial membrane to continue cardiolipin synthesis. Fourth, magnesium-dependent phosphatidate cytidylyltransferase catalyzes the conversion of PA into CDP-diacylglycerol. Fifth, CDP-diacylglycerol--glycerol-3-phosphate 3-phosphatidyltransferase synthesizes phosphatidylglycerophosphate (PGP). Sixth, phosphatidylglycerophosphatase and protein-tyrosine phosphatase dephosphorylates PGP to form phosphatidylglycerol (PG). Last, cardiolipin synthase catalyzes the synthesis of cardiolipin by transferring a phosphatidyl group from a second CDP-diacylglycerol to PG. It requires a divalent metal cation cofactor.

References
PMID 16678169, PMID 21173190, PMID 22409430, PMID 16460752, PMID 24549054, PMID 7772607, PMID 14702039, PMID 17974005